# De Novo Triacylglycerol Biosynthesis TG(22:0/18:4(6Z,9Z,12Z,15Z)/18:1(11Z)) (SMP0169792, PW171461)

Organism: Rattus norvegicus
Category: Metabolite Pathway / Metabolic
Propagated by homology from SMP0019966

## Description
A triglyceride (TG, triacylglycerol, TAG, or triacylglyceride) is an ester derived from glycerol and three fatty acids. Triglycerides are the main constituents of body fat in humans and other animals, as well as vegetable fat. They are also present in the blood to enable the bidirectional transference of adipose fat and blood glucose from the liver, and are a major component of human skin oils. (Wikipedia) De novo biosynthesis of triglycerides is also known as the phosphatidic acid pathway, and it is mainly associated with the liver and adipose tissue. All membrane-localized enzymes are coloured dark green in the image. First, dihydroxyacetone phosphate (or glycerone phosphate) from glycolysis is used by the cytosolic enzyme glycerol-3-phosphate dehydrogenase [NAD(+)] to synthesize sn-glycerol 3-phosphate. Second, the mitochondrial outer membrane enzyme glycerol-3-phosphate acyltransferase esterifies an acyl-group to the sn-1 position of sn-glycerol 3-phosphate to form 1-acyl-sn-glycerol 3-phosphate (lysophosphatidic acid or LPA). The next three steps are localized to the endoplasmic reticulum membrane. The enzyme 1-acyl-sn-glycerol-3-phosphate acyltransferase converts LPA into phosphatidic acid (1,2-diacyl-sn-glycerol 3-phosphate) by esterifying an acyl-group to the sn-2 position of the glycerol backbone. Next, magnesium-dependent phosphatidate phosphatase catalyzes the conversion of phosphatidic acid into diacylglycerol. Last, the enzyme diacylglycerol O-acyltransferase synthesizes triacylglycerol from diacylglycerol and a fatty acyl-CoA.

## Proteins
Glycerol-3-phosphate dehydrogenase [NAD(+)], cytoplasmic (Gpd1, Q5I0F4)

## Metabolites
cis-Vaccenoyl-CoA; Coenzyme A; DG(22:0/18:4(6Z,9Z,12Z,15Z)/0:0); Dihydroxyacetone phosphate; Docosanoyl-CoA; Glycerol 3-phosphate; Hydrogen Ion; LysoPA(22:0/0:0); NAD; NADH; PA(22:0/18:4(6Z,9Z,12Z,15Z)); Phosphate; Stearidonoyl-CoA; TG(22:0/18:4(6Z,9Z,12Z,15Z)/18:1(11Z)); Water

## Reactions among these elements
1. Dihydroxyacetone phosphate + NADH => Glycerol 3-phosphate + NAD; catalysed by Glycerol-3-phosphate dehydrogenase [NAD(+)], cytoplasmic
2. Docosanoyl-CoA + Glycerol 3-phosphate => Coenzyme A + LysoPA(22:0/0:0); catalysed by Glycerol-3-phosphate acyltransferase (Gpat2)
3. LysoPA(22:0/0:0) + Stearidonoyl-CoA => Coenzyme A + PA(22:0/18:4(6Z,9Z,12Z,15Z)); catalysed by 1-Acyl-sn-glycerol-3-phosphate acyltransferase
4. PA(22:0/18:4(6Z,9Z,12Z,15Z)) + Water => DG(22:0/18:4(6Z,9Z,12Z,15Z)/0:0) + Phosphate; catalysed by Phosphatidate phosphatase
5. DG(22:0/18:4(6Z,9Z,12Z,15Z)/0:0) + cis-Vaccenoyl-CoA => TG(22:0/18:4(6Z,9Z,12Z,15Z)/18:1(11Z)) + Coenzyme A; catalysed by Diacylglycerol O-acyltransferase

## References
PMID 15057822, PMID 22673903